One subsystem of AGORA 1.03 Dialister succinatiphilus YIT 11850, a genome-scale metabolic model of Dialister succinatiphilus YIT 11850: 6 reactions and 6 genes.

1. fumarate reductase
   Fumarate + Menaquinol 8 => Menaquinone 8 + Succinate  (cytosol)

2. succinyl-CoA synthetase (ADP-forming), EC 6.2.1.5
   ATP + CoA + Succinate <=> ADP + phosphate + Succinyl-CoA  (cytosol)
   Genes: 742743.3.peg.1420 or 742743.3.peg.1421

3. 2-oxoglutarate synthase (rev)
   CO2 + Reduced ferredoxin + Succinyl-CoA <=> 2-Oxoglutarate + CoA + Oxidized ferredoxin + H+  (cytosol)
   Genes: 742743.3.peg.1317 or 742743.3.peg.1318

4. fumarate reductase
   Fumarate + Ubiquinol-8 => Ubiquinone-8 + Succinate  (cytosol)

5. Fumarase, EC 4.2.1.2
   Fumarate + H2O <=> (S)-malate(2-)  (cytosol)
   Genes: 742743.3.peg.853

6. ITP oxaloacetate carboxy lyase adding ITP phosphoenolpyruvate forming, irreversible
   ITP(3-) + Oxaloacetate => CO2 + IDP(3-) + Phosphoenolpyruvate  (cytosol)
   Genes: g.27482.CDS.319

Genes: 742743.3.peg.853, g.27482.CDS.319, 742743.3.peg.1317, 742743.3.peg.1318, 742743.3.peg.1420, 742743.3.peg.1421

Subsystem: Citric acid cycle